One subsystem of sf301 (PaulineGHG/aucomana), a genome-scale metabolic model of an organism or community that the file does not name: 3 reactions and 5 genes.

1. GTP cyclohydrolase II
   3 H2O + GTP → 2 H+ + diphosphate + 2,5-diamino-6-(5-phospho-D-ribosylamino)pyrimidin-4(3H)-one + formate  (cytosol)
   Genes: (SF3081) or (SF1281)

2. 2-Amino-4-hydroxy-6-(D-erythro-1,2,3-trihydroxypropyl)-7,8-
   D-erythro-7,8-dihydroneopterin → 6-(hydroxymethyl)-7,8-dihydropterin + glycolaldehyde  (cytosol)
   Genes: (SF3099) or (SF2379)

3. 7, 8-dihydro-6-hydroxymethylpterin-pyrophosphokinase
   6-(hydroxymethyl)-7,8-dihydropterin + ATP → H+ + (7,8-dihydropterin-6-yl)methyl diphosphate + AMP  (cytosol)
   Genes: SF0134

Subsystem: 6-hydroxymethyl-dihydropterin diphosphate biosynthesis III (Chlamydia)